Drug metabolism - cytochrome P450 in Gardnerella vaginalis JCP7275
Subsystem of 1261057.4 (emmamglass/Gardnerella_Pangenome), a genome-scale metabolic model of Gardnerella vaginalis JCP7275. It holds 4 reactions and 2 genes.
The model file names no subsystems; reactions are grouped by the subsystem or pathway that their identifiers have in BiGG, VMH, KEGG or MetaCyc, so a group may be only a fragment of its pathway.
Identifiers like abs:AZOBR_p1130155 are KEGG genes, often of other species, which seem to stand in for this genome's matching genes.

1. 4-Glutathionyl Cyclophosphamide Hydrolase, EC 2.5.1.18
   Aldophosphamide + GSH ⇌ 4-Glutathionyl cyclophosphamide + H2O  (cytosol)
   Genes: abs:AZOBR_p1130155

2. 2-phenyl-1,3-propanediol monocarbamate:NAD+ oxidoreductase, EC 1.1.1.1
   2-Phenyl-1,3-propanediol monocarbamate + NAD ⇌ 3-Carbamoyl-2-phenylpropionaldehyde + NADH + H+  (cytosol)
   Genes: gvg:HMPREF0421_20841

3. 4-hydroxy-5-phenyltetrahydro-1,3-oxazin-2-one:NAD+ oxidoreductase, EC 1.1.1.1
   4-Hydroxy-5-phenyltetrahydro-1,3-oxazin-2-one + NAD → 5-Phenyl-1,3-oxazinane-2,4-dione + NADH + H+  (cytosol)
   Genes: gvg:HMPREF0421_20841

4. alcophosphamide:NAD+ oxidoreductase, EC 1.1.1.1
   NADH + H+ + Aldophosphamide ⇌ Alcophosphamide + NAD  (cytosol)
   Genes: gvg:HMPREF0421_20841

Genes: abs:AZOBR_p1130155, gvg:HMPREF0421_20841